Leucine Degradation and HMG-CoA Metabolism in Pseudomonas putida KT2440
Subsystem of Pseudomonas putida KT2440 SEED model (ModelSEED/ProjectNotebooks), a genome-scale metabolic model of Pseudomonas putida KT2440. It holds 11 reactions and 16 genes.

- HMG-CoA <-> H2O + 3-Methylglutaconyl-CoA in the cytosol. (S)-3-Hydroxy-3-methylglutaryl-CoA hydro-lyase (EC 4.2.1.18), encoded by peg.4022.
- ATP + H2CO3 + Dimethylacryloyl-CoA <-> ADP + Phosphate + H+ + 3-Methylglutaconyl-CoA in the cytosol. 3-Methylcrotonoyl-CoA:carbon-dioxide ligase (ADP-forming) (EC 6.4.1.4), encoded by peg.4021 and peg.4023.
- 2-Oxoglutarate + L-Leucine <-> L-Glutamate + 4MOP in the cytosol. L-Leucine:2-oxoglutarate aminotransferase (EC 2.6.1.6), encoded by peg.3478.
- H2O + NAD + L-Leucine <-> NADH + NH3 + H+ + 4MOP in the cytosol. L-leucine:NAD+ oxidoreductase(deaminating) (EC 1.4.1.9), encoded by peg.4556.
- TPP + H+ + 4MOP -> CO2 + 3-Methyl-1-hydroxybutyl-TPP in the cytosol. rxn07432 (EC 1.2.4.4), encoded by peg.4345 and peg.4346.
- Lipoamide + 3-Methyl-1-hydroxybutyl-TPP <-> TPP + S-(3-Methylbutanoyl)-dihydrolipoamide-E in the cytosol. rxn07433 (EC 1.2.4.4), encoded by peg.4345 and peg.4346.
- Dihydrolipoamide + Isovaleryl-CoA <-> CoA + S-(3-Methylbutanoyl)-dihydrolipoamide-E in the cytosol. 3-methylbutanoyl-CoA:enzyme N6-(dihydrolipoyl)lysine (EC 2.3.1.168), encoded by peg.4347.
- FAD + Isovaleryl-CoA <-> FADH2 + Dimethylacryloyl-CoA in the cytosol. 3-Methylbutanoyl-CoA:(acceptor) 2,3-oxidoreductase (EC 1.3.99.3), encoded by peg.4020.
- HMG-CoA <-> Acetyl-CoA + Acetoacetate in the cytosol. (S)-3-Hydroxy-3-methylglutaryl-CoA acetoacetate-lyase (EC 4.1.3.4), encoded by (peg.3364) or (peg.3507).
- Succinyl-CoA + Acetoacetate <-> Succinate + Acetoacetyl-CoA in the cytosol. Succinyl-CoA:3-oxo-acid CoA-transferase (EC 2.8.3.5), encoded by peg.3096 and peg.3097.
- ATP + CoA + H+ + Acetoacetate -> PPi + AMP + Acetoacetyl-CoA in the cytosol. Acetoacetate:CoA ligase (AMP-forming) (EC 6.2.1.16), encoded by (peg.3045) or (peg.3426) or (peg.4019).

Genes: peg.4022, peg.3096, peg.3097, peg.3478, peg.4020, peg.4556, peg.4021, peg.4023, peg.4345, peg.4346, peg.3364, peg.3507, peg.4347, peg.3045, peg.3426, peg.4019